Pyrimidine metabolism in an organism or community that the file does not name
Subsystem of ZS_bin_17_pep (JianfengLiu1/Biohydrogen_GEMs_iMeta), a genome-scale metabolic model of an organism or community that the file does not name. It holds 16 reactions and 3 genes.
The model file names no subsystems; reactions are grouped by the subsystem or pathway that their identifiers have in BiGG, VMH, KEGG or MetaCyc, so a group may be only a fragment of its pathway.

reaction | equation | compartment | EC | gene rule | PMID
DATCY: DATP:cytidine 5'-phosphotransferase | Cytidine + DATP => CMP + DADP + H+ | cytosol | 2.7.1.48 | ZS_bin_17_GM001378 | -
DATUP: DATP:uridine 5'-phosphotransferase | DATP + Uridine => DADP + H+ + UMP | cytosol | 2.7.1.48 | ZS_bin_17_GM001378 | -
DCMPDA: DCMP deaminase | DCMP + H2O + H+ => DUMP + Ammonium | cytosol | 3.5.4.12 | ZS_bin_17_GM000780 | -
TMDS3: Thymidylate synthase (FAD dependent) | DUMP + H+ + 5,10-Methylenetetrahydrofolate + NADPH => DTMP + NADP+ + 5,6,7,8-Tetrahydrofolate | cytosol | 2.1.1.148 | - | -
DCTCP: DCTP:cytidine 5'-phosphotransferase | Cytidine + DCTP => CMP + DCDP + H+ | cytosol | 2.7.1.48 | ZS_bin_17_GM001378 | -
DCTUP: DCTP:uridine 5'-phosphotransferase | DCTP + Uridine => DCDP + H+ + UMP | cytosol | 2.7.1.48 | ZS_bin_17_GM001378 | -
DGTCY: DGTP:cytidine 5'-phosphotransferase | Cytidine + DGTP => CMP + DGDP + H+ | cytosol | 2.7.1.48 | ZS_bin_17_GM001378 | -
DGTUP: DGTP:uridine 5'-phosphotransferase | DGTP + Uridine => DGDP + H+ + UMP | cytosol | 2.7.1.48 | ZS_bin_17_GM001378 | -
DTTGY: DTTP:cytidine 5'-phosphotransferase | Cytidine + DTTP => CMP + DTDP + H+ | cytosol | 2.7.1.48 | ZS_bin_17_GM001378 | -
DTTUP: DTTP:uridine 5'-phosphotransferase | DTTP + Uridine => DTDP + H+ + UMP | cytosol | 2.7.1.48 | ZS_bin_17_GM001378 | -
DUTCP: DUTP:cytidine 5'-phosphotransferase | Cytidine + DUTP <=> CMP + DUDP + H+ | cytosol | 2.7.1.48 | ZS_bin_17_GM001378 | -
DUTUP: DUTP:uridine 5'-phosphotransferase | DUTP + Uridine => DUDP + H+ + UMP | cytosol | 2.7.1.48 | ZS_bin_17_GM001378 | -
ITCY: ITP:cytidine 5'-phosphotransferase | Cytidine + ITP => CMP + H+ + IDP | cytosol | 2.7.1.48 | ZS_bin_17_GM001350 or ZS_bin_17_GM001378 | -
URIK3: Uridine kinase (ITP:Uridine) | ITP + Uridine => H+ + IDP + UMP | cytosol | 2.7.1.48 | ZS_bin_17_GM001350 or ZS_bin_17_GM001378 | -
UTCY: UTP:cytidine 5'-phosphotransferase | Cytidine + UTP => CMP + H+ + UDP | cytosol | 2.7.1.48 | ZS_bin_17_GM001378 | -
UTUP: UTP:uridine 5'-phosphotransferase | Uridine + UTP => H+ + UDP + UMP | cytosol | 2.7.1.48 | ZS_bin_17_GM001378 | -